AGORA2 Bacillus cereus BAG1O 1: Phenylalanine metabolism
Organism: Bacillus cereus BAG1O 1
20 reactions and 43 genes.

1. 3-deoxy-D-arabino-heptulosonate 7-phosphate synthetase, EC 4.1.2.15
   D-Erythrose 4-phosphate + H2O + Phosphoenolpyruvate → 2-Dehydro-3-deoxy-D-arabino-heptonate 7-phosphate + phosphate  (cytosol)
   Genes: unknown gene and (IC7_RS08550 or IC7_RS26800) and unknown gene
   MetaNetX MNXR1486

2. 3-dehydroquinate synthase, EC 4.2.3.4
   2-Dehydro-3-deoxy-D-arabino-heptonate 7-phosphate → 3-Dehydroquinate + phosphate  (cytosol)
   Genes: IC7_RS19750 or WP_016079222.1
   MetaNetX MNXR1594

3. 3-dehydroquinate dehydratase, irreversible, EC 4.2.1.10
   3-Dehydroquinate → 3-Dehydroshikimate + H2O  (cytosol)
   Genes: IC7_RS06225 or WP_000735138.1
   MetaNetX MNXR55233

4. 3-Dehydroshikimate hydro-lyase, EC 4.2.1.118
   3-Dehydroshikimate → Protocatechuate + H2O  (cytosol)
   Genes: WP_000877701.1
   MetaNetX MNXR68718

5. shikimate dehydrogenase, EC 1.1.1.25
   3-Dehydroshikimate + H+ + NADPH ⇌ NADP+ + Shikimate  (cytosol)
   Genes: IC7_RS06895 or WP_000812069.1
   MetaNetX MNXR55917

6. shikimate kinase, EC 2.7.1.71
   ATP + Shikimate → ADP + H+ + Shikimate 5-phosphate  (cytosol)
   Genes: 1053167.3.4985_1.peg
   MetaNetX MNXR4842

7. 3-phosphoshikimate 1-carboxyvinyltransferase, EC 2.5.1.19
   Phosphoenolpyruvate + Shikimate 5-phosphate ⇌ 5-O-(1-Carboxyvinyl)-3-phosphoshikimate + phosphate  (cytosol)
   Genes: 1053167.3.1456.peg or 1053167.3.2899.peg
   MetaNetX MNXR4464

8. chorismate synthase, EC 4.2.3.5
   5-O-(1-Carboxyvinyl)-3-phosphoshikimate → chorismate + phosphate  (cytosol)
   Genes: 1053167.3.1452_9.peg or 1053167.3.2902_9.peg
   MetaNetX MNXR1160

9. chorismate mutase, EC 5.4.99.5
   chorismate → Prephenate  (cytosol)
   Genes: 1053167.3.2903_10.peg or 1053167.3.5425_10.peg
   MetaNetX MNXR1159

10. L-arogenate aminotransferase
   L-Arogenate + 2-Oxoglutarate ⇌ L-glutamate + Prephenate  (cytosol)
   Genes: WP_000449698.1 or IC7_RS18950

11. Phenylalanine Transaminase, EC 2.6.1.1, 2.6.1.42, 2.6.1.5, 2.6.1.57, 2.6.1.58, 2.6.1.9
   2-Oxoglutarate + L-phenylalanine ⇌ L-glutamate + keto-phenylpyruvate  (cytosol)
   Genes: 1053167.3.1454_17_20.peg or 1053167.3.1454_17_20.peg or 1053167.3.1482_16_21.peg or 1053167.3.1482_16_21.peg or 1053167.3.1853_21.peg or 1053167.3.2523_21.peg or 1053167.3.2534_21.peg or 1053167.3.2602_21.peg or 1053167.3.2660_21.peg or 1053167.3.2901_17_20.peg or 1053167.3.2901_17_20.peg or 1053167.3.3007_21.peg or 1053167.3.4483_21.peg or 1053167.3.5637_21.peg or 1053167.3.5642_21.peg
   Rhea 25155; KEGG R00694; MetaNetX MNXR102631

12. D-Phenylalanine:2-oxoglutarate aminotransferase
   2-Oxoglutarate + D-Phenylalanine ⇌ D-Glutamate + keto-phenylpyruvate  (cytosol)
   Genes: WP_000648380.1 or WP_002077948.1

13. Phenylpyruvate:Oxygen Oxidoreductase (Hydroxylating, Decarboxylating), EC 1.13.11.27
   O2 + keto-phenylpyruvate → 2-Hydroxyphenylacetate + CO2  (cytosol)
   Genes: (IC7_RS13375 or WP_000810917.1) or (WP_000810917.1 or IC7_RS13375)
   Rhea 31110; KEGG R01372; MetaNetX MNXR103126

14. L-arogenate:2-oxoglutarate aminotransferase, EC 2.6.1.57
   L-Arogenate + Oxaloacetate ⇌ L-aspartate + Prephenate  (cytosol)
   Genes: 1053167.3.1454_17_20.peg or 1053167.3.1454_17_20.peg or 1053167.3.1482_16_21.peg or 1053167.3.1482_16_21.peg or 1053167.3.1853_21.peg or 1053167.3.2523_21.peg or 1053167.3.2534_21.peg or 1053167.3.2602_21.peg or 1053167.3.2660_21.peg or 1053167.3.2901_17_20.peg or 1053167.3.2901_17_20.peg or 1053167.3.3007_21.peg or 1053167.3.4483_21.peg or 1053167.3.5637_21.peg or 1053167.3.5642_21.peg
   MetaNetX MNXR8691

15. prephenate dehydratase, EC 4.2.1.51
   H+ + Prephenate → CO2 + H2O + keto-phenylpyruvate  (cytosol)
   Genes: 1053167.3.5183_13.peg
   MetaNetX MNXR4404

16. 3,4-dihydroxy-L-phenylalanine:oxygen oxidoreductase (deaminating)
   2 L-dopa ⇌ 2 3-(4-hydroxyphenyl)pyruvate + 2 Ammonium  (cytosol)
   Genes: WP_000120598.1

17. HMR_6802, EC 2.1.1.-
   N-methyltyraminium + S-Adenosyl-L-methionine → Hordenine + S-Adenosyl-L-homocysteine + H+  (cytosol)
   Genes: IC7_RS18130 or WP_016079200.1
   KEGG R03943

18. 2-oxopent-4-enoate hydratase, EC 4.2.1.80
   H2O + 2-Oxopent-4-enoate → 4-Hydroxy-2-oxopentanoate  (cytosol)
   Genes: WP_000905638.1
   MetaNetX MNXR69594

19. 4-hydroxy-2-oxopentanoate aldolase, EC 4.1.3.39
   4-Hydroxy-2-oxopentanoate → Acetaldehyde + Pyruvate  (cytosol)
   Genes: (WP_001254083.1 or IC7_RS22095) or (WP_001254083.1 or IC7_RS22095)
   MetaNetX MNXR2997

20. L-Phenylalanine ammonia-lyase
   L-phenylalanine ⇌ trans-Cinnamate + Ammonium  (cytosol)
   Genes: IC7_RS03210 or WP_000631869.1